Ubiquinone and other terpenoid-quinone biosynthesis in Escherichia coli P0305260 10
Subsystem of AGORA2 Escherichia coli P0305260 10, a genome-scale metabolic model of Escherichia coli P0305260 10, version 2.01. It holds 27 reactions and 17 genes.

1. oxidoreductase, EC 1.14.13.-
   2-Octaprenyl-3-methyl-6-methoxy-1,4-benzoquinone + Nicotinamide adenine dinucleotide phosphate - reduced + O2 → Water + Nicotinamide adenine dinucleotide phosphate + 2-Octaprenyl-3-methyl-5-hydroxy-6-methoxy-1,4-benzoquinone  (cytosol)
   Genes: 1116084.3.721_16.peg

2. 3-demethylubiquinone-9 3-o-methyltransferase, EC 2.1.1.64
   S-Adenosyl-L-methionine + 2-Octaprenyl-3-methyl-5-hydroxy-6-methoxy-1,4-benzoquinone ⇌ S-Adenosyl-L-homocysteine + Ubiquinone-8  (cytosol)
   Genes: 1116084.3.2382_11.peg or 1116084.3.2382_11.peg

3. S-adenosylmethione,2-demthylmenaquinone methyltransferase (menaquinone 7)
   S-Adenosyl-L-homocysteine + Menaquinol 7 + Nicotinamide adenine dinucleotide phosphate → 2-Demethylmenaquinone 7 + S-Adenosyl-L-methionine + Nicotinamide adenine dinucleotide phosphate - reduced  (cytosol)

4. 1,4-dihydroxy-2-naphthoate polyprenyltransferase, EC 2.5.1.74
   2-Demethylmenaquinone 7 + Carbon dioxide + Nicotinamide adenine dinucleotide - reduced + Diphosphate → 1,4-Dihydroxy-2-naphthoate + all-trans-Heptaprenyl diphosphate + Nicotinamide adenine dinucleotide  (cytosol)

5. 1,4-dihydroxy-2-naphthoate octaprenyltransferase
   1,4-Dihydroxy-2-naphthoate + all-trans-Octaprenyl diphosphate → 2-Demethylmenaquinone 8 + Carbon dioxide + proton + Diphosphate  (cytosol)
   Genes: 1116084.3.4181.peg

6. S-adenosylmethione:2-demthylmenaquinone methyltransferase (menaquinone 8)
   2-Demethylmenaquinone 8 + S-Adenosyl-L-methionine ⇌ S-Adenosyl-L-homocysteine + proton + Menaquinone 8  (cytosol)
   Genes: 1116084.3.4076.peg

7. 1,4-dihydroxy-2-naphthoate octaprenyltransferase, EC 2.5.1.74
   1,4-Dihydroxy-2-naphthoate + proton + all-trans-Octaprenyl diphosphate → 2-Demethylmenaquinol 8 + Carbon dioxide + Diphosphate  (cytosol)

8. S-adenosylmethione:2-demthylmenaquinole methyltransferase (menaquinone 8), EC 2.1.1.163
   2-Demethylmenaquinol 8 + S-Adenosyl-L-methionine → S-Adenosyl-L-homocysteine + proton + Menaquinol 8  (cytosol)

9. 3-Dimethylubiquinonol 3-methyltransferase, EC 2.1.1.64
   2-Octaprenyl-3-methyl-5-hydroxy-6-methoxy-1,4-benzoquinol + S-Adenosyl-L-methionine → S-Adenosyl-L-homocysteine + proton + Ubiquinol-8  (cytosol)

10. 2-octaprenyl-6-hydroxyphenol methylase, EC 2.1.1.222, 2.1.1.64
   2-Octaprenyl-6-hydroxyphenol + S-Adenosyl-L-methionine → 2-Octaprenyl-6-methoxyphenol + S-Adenosyl-L-homocysteine + proton  (cytosol)
   Genes: 1116084.3.2382_11.peg or 1116084.3.2382_11.peg

11. 2-octaprenyl-6-methoxyphenol hydroxylase, EC 1.14.13.-
   2-Octaprenyl-6-methoxyphenol + O2 → 2-Octaprenyl-6-methoxy-1,4-benzoquinone + Water  (cytosol)
   Genes: 1116084.3.3107.peg

12. 2-octaprenyl-6-methoxyphenol hydroxylase (anaerobic), EC 1.14.13.-
   2-Octaprenyl-6-methoxyphenol + 2 ATP + 3 Water + Nicotinamide adenine dinucleotide → 2-Octaprenyl-6-methoxy-1,4-benzoquinol + 2 ADP + 3 proton + Nicotinamide adenine dinucleotide - reduced + 2 hydrogenphosphate  (cytosol)

13. 2-Octaprenyl-6-methoxy-benzoquinol methylase, EC 2.1.1.201
   2-Octaprenyl-6-methoxy-1,4-benzoquinol + S-Adenosyl-L-methionine → 2-Octaprenyl-3-methyl-6-methoxy- 1,4-benzoquinol + S-Adenosyl-L-homocysteine + proton  (cytosol)

14. 2-Octaprenyl-3-methyl-6-methoxy-1,4-benzoquinol hydroxylase (anaerobic), EC 1.14.13.-
   2-Octaprenyl-3-methyl-6-methoxy- 1,4-benzoquinol + 2 ATP + 3 Water + Nicotinamide adenine dinucleotide → 2-Octaprenyl-3-methyl-5-hydroxy-6-methoxy-1,4-benzoquinol + 2 ADP + 3 proton + Nicotinamide adenine dinucleotide - reduced + 2 hydrogenphosphate  (cytosol)

15. Chorismate pyruvate lyase, EC 4.1.3.40
   chorismate → 4-hydroxybenzoate + Pyruvate  (cytosol)
   Genes: 1116084.3.4291_1.peg

16. Hydroxybenzoate octaprenyltransferase, EC 2.5.1.39
   4-hydroxybenzoate + all-trans-Octaprenyl diphosphate → 3-Octaprenyl-4-hydroxybenzoate + Diphosphate  (cytosol)
   Genes: 1116084.3.4292_4.peg

17. Octaprenyl-hydroxybenzoate decarboxylase, EC 4.1.1.-
   3-Octaprenyl-4-hydroxybenzoate + proton → 2-Octaprenylphenol + Carbon dioxide  (cytosol)
   Genes: 1116084.3.4084_6.peg

18. 2-Octaprenylphenol hydroxylase (anaerobic)
   2-Octaprenylphenol + 2 ATP + 3 Water + Nicotinamide adenine dinucleotide → 2-Octaprenyl-6-hydroxyphenol + 2 ADP + 3 proton + Nicotinamide adenine dinucleotide - reduced + 2 hydrogenphosphate  (cytosol)

19. 2 succinyl 6 hydroxy 2 4 cyclohexadiene 1 carboxylate synthase, EC 4.2.99.20, 2.2.1.9
   2-Oxoglutarate + proton + Isochorismate ⇌ 2-Succinyl-6-hydroxy-2,4-cyclohexadiene-1-carboxylate + Carbon dioxide + Pyruvate  (cytosol)

20. O-succinylbenzoate-CoA synthase, EC 4.2.1.-
   2-Succinyl-6-hydroxy-2,4-cyclohexadiene-1-carboxylate → Water + o-Succinylbenzoate  (cytosol)
   Genes: 1116084.3.2415.peg

21. o-succinylbenzoate-CoA ligase, EC 6.2.1.26
   ATP + Coenzyme A + o-Succinylbenzoate → AMP + Diphosphate + O-Succinylbenzoyl-CoA  (cytosol)
   Genes: 1116084.3.2414.peg

22. 1,4-dihydroxy-2-naphthoyl-CoA synthase
   proton + O-Succinylbenzoyl-CoA → 1,4-Dihydroxy-2-naphthoyl-CoA + Water  (cytosol)
   Genes: ECP030526010_RS12380

23. 1,4-dihydroxy-2-naphthoyl-CoA hydrolase
   1,4-Dihydroxy-2-naphthoyl-CoA + Water → Coenzyme A + 1,4-Dihydroxy-2-naphthoate + proton  (cytosol)
   Genes: 1116084.3.1684.peg

24. naphthoate synthase, EC 4.1.3.36
   O-Succinylbenzoyl-CoA → Coenzyme A + 1,4-Dihydroxy-2-naphthoate  (cytosol)
   Genes: 1116084.3.2416.peg

25. isochorismate synthase, EC 5.4.99.6
   chorismate ⇌ Isochorismate  (cytosol)
   Genes: 1116084.3.648.peg or 1116084.3.2419.peg

26. 2-succinyl-5-enolpyruvyl-6-hydroxy-3-cyclohexene-1-carboxylic-acid synthase, EC 2.2.1.9
   2-Oxoglutarate + proton + Isochorismate → 2-Succinyl-5-enolpyruvyl-6-hydroxy-3-cyclohexene-1-carboxylate + Carbon dioxide  (cytosol)
   Genes: 1116084.3.2418.peg

27. 2-succinyl-6-hydroxy-2,4-cyclohexadiene-1-carboxylate synthase, EC 4.2.99.20
   2-Succinyl-5-enolpyruvyl-6-hydroxy-3-cyclohexene-1-carboxylate → 2-Succinyl-6-hydroxy-2,4-cyclohexadiene-1-carboxylate + Pyruvate  (cytosol)
   Genes: 1116084.3.2417.peg

Genes: 1116084.3.721_16.peg, 1116084.3.3107.peg, 1116084.3.4076.peg, 1116084.3.4291_1.peg, 1116084.3.4181.peg, ECP030526010_RS12380, 1116084.3.2382_11.peg, 1116084.3.4292_4.peg, 1116084.3.648.peg, 1116084.3.2419.peg, 1116084.3.1684.peg, 1116084.3.2416.peg, 1116084.3.4084_6.peg, 1116084.3.2418.peg, 1116084.3.2417.peg, 1116084.3.2414.peg, 1116084.3.2415.peg